One subsystem of AGORA2 Escherichia coli BCE011 MS 01, a genome-scale metabolic model of Escherichia coli BCE011 MS 01, version 2.01: 18 reactions and 28 genes.

1. 5-Hydroxy-L-Tryptophan Decarboxy-Lyase, EC 4.1.1.28
   5-hydroxy-L-tryptophan + H+ -> CO2 + Serotonin  (cytosol)
   Genes: WP_001005586.1 or ECBCE011MS01_RS20810
   MetaNetX MNXR95078

2. 5-Hydroxykynurenamine Decarboxy-Lyase, EC 4.1.1.28
   5-hydroxykynurenine + H+ -> 5-Hydroxykynurenamine + CO2  (cytosol)
   Genes: WP_001005586.1 or ECBCE011MS01_RS20810
   MetaNetX MNXR279

3. Acetyl Coenzyme A C-Acetyltransferase, EC 2.3.1.9
   2 Acetyl-CoA <-> Acetoacetyl-CoA + CoA  (cytosol)
   Genes: (ECBCE011MS01_RS12180 or WP_000531952.1 or ECBCE011MS01_RS20210 or WP_000438725.1 or ECBCE011MS01_RS11580) or (ECBCE011MS01_RS12180 or ECBCE011MS01_RS20210 or WP_000656030.1 or ECBCE011MS01_RS14595 or WP_000786547.1 or ECBCE011MS01_RS11580)
   Rhea 21039; KEGG R00238; MetaNetX MNXR95194

4. anthranilate synthase, EC 4.1.3.27
   chorismate + L-glutamine -> anthranilate + L-glutamate + H+ + Pyruvate  (cytosol)
   Genes: 1116114.3.1280_2_5.peg or 1116114.3.1281_1.peg or 1116114.3.2018_1.peg
   MetaNetX MNXR32743

5. anthranilate phosphoribosyltransferase, EC 2.4.2.18
   anthranilate + 5-Phospho-alpha-D-ribose 1-diphosphate -> Diphosphate + N-(5-Phospho-D-ribosyl)anthranilate  (cytosol)
   Genes: 1116114.3.1280_2_5.peg
   MetaNetX MNXR68365

6. phosphoribosylanthranilate isomerase, EC 5.3.1.24
   N-(5-Phospho-D-ribosyl)anthranilate <-> 1-(2-Carboxyphenylamino)-1-deoxy-D-ribulose 5-phosphate  (cytosol)
   Genes: 1116114.3.1279_9_6.peg
   MetaNetX MNXR4422

7. indole-3-glycerol-phosphate synthase, EC 4.1.1.48
   1-(2-Carboxyphenylamino)-1-deoxy-D-ribulose 5-phosphate + H+ -> C-(3-Indolyl)-glycerol 3-phosphate + CO2 + H2O  (cytosol)
   Genes: 1116114.3.1279_9_6.peg
   MetaNetX MNXR3091

8. tryptophan synthase (indoleglycerol phosphate), EC 4.2.1.20
   C-(3-Indolyl)-glycerol 3-phosphate + L-serine -> Glyceraldehyde 3-phosphate + H2O + L-tryptophan  (cytosol)
   Genes: 1116114.3.1277_10.peg or 1116114.3.1278_11.peg
   MetaNetX MNXR7565

9. (1S,2R)-1-C-(indol-3-yl)glycerol 3-phosphate, EC 4.2.1.20
   C-(3-Indolyl)-glycerol 3-phosphate <-> Glyceraldehyde 3-phosphate + Indole  (cytosol)
   Genes: (ECBCE011MS01_RS06460 and ECBCE011MS01_RS06465) or ECBCE011MS01_RS01955
   MetaNetX MNXR9546

10. tryptophan synthase (indole), EC 4.2.1.122, 4.2.1.20
   Indole + L-serine -> H2O + L-tryptophan  (cytosol)
   Genes: (ECBCE011MS01_RS06460 and ECBCE011MS01_RS06465) or ECBCE011MS01_RS01955

11. L-Tryptophan Decarboxy-Lyase, EC 4.1.1.28
   H+ + L-tryptophan -> CO2 + Tryptamine  (cytosol)
   Genes: ECBCE011MS01_RS20810 or WP_001005586.1
   Rhea 30342; KEGG R00685; MetaNetX MNXR101250

12. Tryptophan 2-monooxygenase, EC 1.13.12.3
   O2 + L-tryptophan -> CO2 + H2O + Indole-3-acetamide  (cytosol)
   MetaNetX MNXR7538

13. Tryptophanase (L-tryptophan) irreversible
   H2O + L-tryptophan -> Indole + Ammonium + Pyruvate  (cytosol)

14. anthranilate synthase 2, EC 4.1.3.27
   chorismate + Ammonium -> anthranilate + H2O + H+ + Pyruvate  (cytosol)
   Genes: (ECBCE011MS01_RS06475 and ECBCE011MS01_RS06480) or (WP_001412663.1 or ECBCE011MS01_RS01780)
   MetaNetX MNXR81688

15. 5-(2-Formylethyl)-4,6-dihydroxypicolinate: NADP+ Oxidoreductase
   5-(beta-Formylethyl)-4,6-dihydroxypicolinate + H2O + NADP+ <-> 5-(beta-Carboxyethyl)-4,6-dihydroxypicolinate + 2 H+ + NADPH  (cytosol)
   Genes: WP_000799956.1 or ECBCE011MS01_RS18150

16. 5-(2-Formylethyl)-4,6-dihydroxypicolinate: NAD+ Oxidoreductase
   5-(beta-Formylethyl)-4,6-dihydroxypicolinate + H2O + NAD+ <-> 5-(beta-Carboxyethyl)-4,6-dihydroxypicolinate + 2 H+ + NADH  (cytosol)
   Genes: WP_000799956.1 or ECBCE011MS01_RS18150

17. Catalase, EC 1.11.1.6
   2 3-hydroxyanthranilate + 4 O2 -> Cinnavalininate + 2 Hydrogen peroxide + 4 H+ + 2 superoxide  (cytosol)
   Genes: ECBCE011MS01_RS08865 or ECBCE011MS01_RS20740
   KEGG R02670

18. Picolinic Acid Decarboxylase, EC 4.1.1.45
   cis,cis-2-amino-3-(3-oxoprop-1-enyl)but-2-enedioate + H+ -> 2-aminomuconate 6-semialdehyde(1-) + CO2  (cytosol)
   Genes: WP_001265681.1
   Rhea 16560; KEGG R04323; MetaNetX MNXR102410

Subsystem: Tryptophan metabolism